One subsystem of AGORA2 Klebsiella pneumoniae subsp pneumoniae WGLW5, a genome-scale metabolic model of Klebsiella pneumoniae subsp pneumoniae WGLW5, version 2.01: 5 reactions and 5 genes.
Reactions are grouped by the subsystem they have in other AGORA2 strains.

1. salicylate,NADH:oxygen oxidoreductase, EC 1.14.13.1
   4-Hydroxymethylsalicylate + 2 proton + Nicotinamide adenine dinucleotide - reduced + O2 → 4-Hydroxymethylcatechol + Carbon dioxide + Water + Nicotinamide adenine dinucleotide  (cytoplasm)
   Genes: HMPREF1308_RS18180

2. salicylate,NADH:oxygen oxidoreductase, EC 1.14.13.1
   2 proton + m-Cresotic acid + Nicotinamide adenine dinucleotide - reduced + O2 → 4-Methylcatechol + Carbon dioxide + Water + Nicotinamide adenine dinucleotide  (cytoplasm)
   Genes: HMPREF1308_RS18180

3. Spore photoproduct lyase (EC 4.1.99.-)
   2-Methylnaphthalene + Fumarate → Naphthyl-2-methyl-succinic acid  (cytoplasm)
   Genes: WP_004185664.1

4. Acetyl-CoA:acetoacetyl-CoA transferase, alpha subunit (EC 2.8.3.8), EC 2.8.3.-
   Naphthyl-2-methyl-succinic acid + Succinyl-CoA ⇌ Naphthyl-2-methyl-succinyl-CoA + Succinate  (cytoplasm)
   Genes: (HMPREF1308_RS12935 or HMPREF1308_RS18010) and (HMPREF1308_RS12940 or HMPREF1308_RS18010)

5. salicylate,NADH:oxygen oxidoreductase, EC 1.14.13.1
   3-Methylsalicylate + 2 proton + Nicotinamide adenine dinucleotide - reduced + O2 → 3-Methylcatechol + Carbon dioxide + Water + Nicotinamide adenine dinucleotide  (cytoplasm)
   Genes: HMPREF1308_RS18180

Genes: HMPREF1308_RS18180, WP_004185664.1, HMPREF1308_RS12935, HMPREF1308_RS18010, HMPREF1308_RS12940

Subsystem: Naphthalene degradation